AGORA2 Escherichia coli DEC9A: Fluorobenzoate degradation
Organism: Escherichia coli DEC9A
3 reactions and 1 gene.

reaction | equation | compartment | EC | gene rule | PMID
3FCHDCOR: 3-fluorocyclohexadiene-cis,cis-1,2-diol-1-carboxylate:NAD+oxidoreductase (decarboxylating) | 3-Fluorocyclohexadiene-cis,cis-1,2-diol-1-carboxylate + NAD+ -> 3-Fluorocatechol + CO2 + NADH | cytosol | - | WP_000347630.1 | -
4FCHDCOR: 4-fluorocyclohexadiene-cis,cis-1,2-diol-1-carboxylate:NAD+oxidoreductase (decarboxylating) | 4-Fluorocyclohexadiene-cis,cis-1,2-diol-1-carboxylate + NAD+ <-> 4-Fluorocatechol + CO2 + NADH | cytosol | - | WP_000347630.1 | -
5FCHDCOR: 5-Fluorocyclohexadiene-cis,cis-1,2-diol-1-carboxylate:NAD+oxidoreductase (decarboxylating) | 5-Fluorocyclohexadiene-cis,cis-1,2-diol-1-carboxylate + NAD+ <-> 4-Fluorocatechol + CO2 + NADH | cytosol | - | WP_000347630.1 | -